One subsystem of . (ModelSEED/MicrobiomeNotebooks), a genome-scale metabolic model of Mitsuokella multacida DSM 20544: 5 reactions and 11 genes.
The model file names no subsystems; reactions are grouped by the subsystem or pathway that their identifiers have in BiGG, VMH, KEGG or MetaCyc, so a group may be only a fragment of its pathway.

1. (S)-methylmalonyl-CoA carboxy-lyase (propanoyl-CoA-forming), EC 4.1.1.41, 4.1.1.94, 7.2.4.3
   H+ + D-methylmalonyl-CoA → CO2 + Propionyl-CoA  (cytosol)
   Genes: JACGKO_08870

2. glycerone-phosphate phosphate-lyase (methylglyoxal-forming), EC 4.2.3.3
   Glycerone-phosphate → Phosphate + 2-Oxopropanal  (cytosol)
   Genes: JACGKO_06770

3. aldose reductase (methylglyoxal), EC 1.1.1.-
   NADPH + H+ + 2-Oxopropanal ⇌ NADP + Acetol  (cytosol)
   Genes: JACGKO_08470 or JACGKO_08560 or JACGKO_10960

4. Propane-1,3-diol:NAD+ 1-oxidoreductase, EC 1.1.1.1, 1.1.1.202
   NADH + H+ + Propanal ⇌ NAD + Optal  (cytosol)
   Genes: JACGKO_01300 or JACGKO_01425 or JACGKO_01430 or JACGKO_08485 or JACGKO_08675

5. 2-oxobutanoate:ferredoxin 2-oxidoreductase (CoA-propanoylating), EC 1.2.7.1, 1.2.7.2
   CoA + 2-Oxobutyrate + 2 Oxidizedferredoxin → CO2 + H+ + Propionyl-CoA + 2 Reducedferredoxin  (cytosol)
   Genes: JACGKO_06710

Subsystem: Propanoate metabolism